Cardiolipin Biosynthesis CL(18:0/18:2(9Z,12Z)/18:2(9Z,12Z)/14:0) (SMP0650121)

Organism: Rattus norvegicus
Category: Metabolite Pathway / Metabolic

Description
Cardiolipin (CL) is an important component of the inner mitochondrial membrane where it constitutes about 20% of the total lipid composition. It is essential for the optimal function of numerous enzymes that are involved in mitochondrial energy metabolism (Wikipedia). Cardiolipin biosynthesis occurs mainly in the mitochondria, but there also exists an alternative synthesis route for CDP-diacylglycerol that takes place in the endoplasmic reticulum. This second route may supplement this pathway. All membrane-localized enzymes are coloured dark green in the image. First, dihydroxyacetone phosphate (or glycerone phosphate) from glycolysis is used by the cytosolic enzyme glycerol-3-phosphate dehydrogenase [NAD(+)] to synthesize sn-glycerol 3-phosphate. Second, the mitochondrial outer membrane enzyme glycerol-3-phosphate acyltransferase esterifies an acyl-group to the sn-1 position of sn-glycerol 3-phosphate to form 1-acyl-sn-glycerol 3-phosphate (lysophosphatidic acid or LPA). Third, the enzyme 1-acyl-sn-glycerol-3-phosphate acyltransferase converts LPA into phosphatidic acid (PA or 1,2-diacyl-sn-glycerol 3-phosphate) by esterifying an acyl-group to the sn-2 position of the glycerol backbone. PA is then transferred to the inner mitochondrial membrane to continue cardiolipin synthesis. Fourth, magnesium-dependent phosphatidate cytidylyltransferase catalyzes the conversion of PA into CDP-diacylglycerol. Fifth, CDP-diacylglycerol--glycerol-3-phosphate 3-phosphatidyltransferase synthesizes phosphatidylglycerophosphate (PGP). Sixth, phosphatidylglycerophosphatase and protein-tyrosine phosphatase dephosphorylates PGP to form phosphatidylglycerol (PG). Last, cardiolipin synthase catalyzes the synthesis of cardiolipin by transferring a phosphatidyl group from a second CDP-diacylglycerol to PG. It requires a divalent metal cation cofactor.